crotonyl-CoA/ethylmalonyl-CoA/hydroxybutyryl-CoA cycle (engineered) in an organism or community that the file does not name
Subsystem of R_gnavus (DriesClose/Validation-PaRMMoSaHN), a genome-scale metabolic model of an organism or community that the file does not name. It holds 6 reactions and 2 genes.

reaction | equation | compartment | EC | gene rule | PMID
acyl-CoA oxidase (octadecanoyl-CoA), peroxisomal | H+ + O2 + strcoa => H2O2 + (2E)-Octadecenoyl-CoA | cytosol | 1.3.3.6 | BPNJPA_01080 | -
acyl-CoA oxidase (hexadecanoyl-CoA), peroxisomal | O2 + Palmitoyl-CoA => H2O2 + (2E)-Hexadecenoyl-CoA | cytosol | 1.3.3.6 | BPNJPA_01080 | -
acyl-CoA oxidase | O2 + Myristoyl-CoA => H2O2 + (2E)-Tetradecenoyl-CoA | cytosol | 1.3.3.6 | BPNJPA_01080 | -
acyl-CoA oxidase (dodecanoyl-CoA), peroxisomal | O2 + Lauroyl-CoA => H2O2 + (2E)-Dodecenoyl-CoA | cytosol | 1.3.3.6 | BPNJPA_01080 | -
acyl-CoA oxidase (decanoyl-CoA), peroxisomal | O2 + Decanoyl-CoA => H2O2 + (2E)-Decenoyl-CoA | cytosol | 1.3.3.6 | BPNJPA_01080 | -
succinate-semialdehyde:NADP+ oxidoreductase (CoA-acylating) | H+ + NADPH + Succinyl-CoA <=> NADP + CoA + 4-Oxobutanoate | cytosol | 1.2.1.76 | BPNJPA_00800 | -